One subsystem of GCF_001422545 (apachecolab/GEM-Generation-Pipeline), a genome-scale metabolic model of an organism or community that the file does not name: 18 reactions and 18 genes.
The model file names no subsystems; reactions are grouped by the subsystem or pathway that their identifiers have in BiGG, VMH, KEGG or MetaCyc, so a group may be only a fragment of its pathway.

1. Aminopyrimidine aminohydrolase
   H2O + Thiamin => 4-Amino-5-hydroxymethyl-2-methylpyrimidine + 4-Methyl-5-(2-hydroxyethyl)-thiazole + H+  (cytosol)

2. 4-(cytidine 5'-diphospho)-2-C-methyl-D-erythritol kinase
   4-(cytidine 5'-diphospho)-2-C-methyl-D-erythritol + ATP => 2-phospho-4-(cytidine 5'-diphospho)-2-C-methyl-D-erythritol + ADP + H+  (cytosol)
   Genes: WP_056851277.1

3. ATP:GTP 3'-diphosphotransferase, EC 2.7.6.5
   ATP + GTP => AMP + Guanosine 3'-diphosphate 5'-triphosphate + H+  (cytosol)
   Genes: WP_056851414.1

4. 6-hydroxymethyl-dihydropterin pyrophosphokinase
   6-hydroxymethyl dihydropterin + ATP => 6-hydroxymethyl-dihydropterin pyrophosphate + AMP + H+  (cytosol)
   Genes: WP_056849735.1

5. Nucleotide phosphatase
   Nicotinate D-ribonucleoside + Phosphate <=> Nicotinate + Alpha-D-Ribose 1-phosphate + H+  (cytosol)

6. Phosphopantothenate-cysteine ligase
   D-4'-Phosphopantothenate + CTP + L-Cysteine => N-((R)-4-Phosphopantothenoyl)-L-cysteine + CMP + Diphosphate + H+  (cytosol)
   Genes: WP_056849430.1

7. Riboflavin kinase
   ATP + Riboflavin C17H20N4O6 => ADP + FMN C17H19N4O9P + H+  (cytosol)
   Genes: WP_056851535.1

8. FMN adenylyltransferase
   ATP + FMN C17H19N4O9P + H+ => FAD + Diphosphate  (cytosol)
   Genes: WP_056851535.1

9. Riboflavin synthase
   4-(1-D-Ribitylamino)-5-aminouracil + 3,4-dihydroxy-2-butanone 4-phosphate => 6,7-Dimethyl-8-(1-D-ribityl)lumazine + 2 H2O + Phosphate  (cytosol)
   Genes: WP_056851953.1

10. Staphyloferrin A Mediated Iron Acquisition
   Fe2+ + Staphyloferrin A <=> Iron bound extracellular staphyloferrin A  (extracellular space)
   Genes: WP_056850643.1

11. Staphyloferrin B Mediated Iron Acquisition
   Fe2+ + Staphyloferrin B <=> Iron bound extracellular staphyloferrin B  (extracellular space)
   Genes: WP_056850643.1

12. Superoxide dismutase
   2 Superoxide anion + 2 H+ => Hydrogen peroxide + O2  (cytosol)
   Genes: WP_056848137.1

13. Hydrogen peroxide reductase (thioredoxin), EC 1.11.1.15, 1.11.1.16
   Hydrogen peroxide + Reduced thioredoxin => 2 H2O + Oxidized thioredoxin  (cytosol)
   Genes: WP_025141704.1 or WP_056850628.1 or WP_056851389.1 or WP_056851841.1 or WP_082454994.1 or WP_162237745.1 or (WP_025141704.1 and WP_056851389.1) or (WP_056851389.1 and WP_056851841.1) or (WP_056851841.1 and WP_162237745.1)

14. Thiazole phosphate synthesis
   ATP + L-Cysteine + 1-deoxy-D-xylulose 5-phosphate + L-Tyrosine => 4-Hydroxy-benzyl alcohol + 4-Methyl-5-(2-phosphoethyl)-thiazole + L-Alanine + AMP + CO2 + H2O + Diphosphate + H+  (cytosol)
   Genes: WP_056850031.1

15. Uroporphyrinogen methyltransferase
   2 S-Adenosyl-L-methionine + Uroporphyrinogen III => 2 S-Adenosyl-L-homocysteine + Dihydrosirohydrochlorin + H+  (cytosol)
   Genes: WP_056850973.1

16. Glycine-cleavage complex
   GcvH N6-(lipoyl)lysine + Glycine + H+ => CO2 + S-Aminomethyldihydrolipoylprotein (gcvH)  (cytosol)
   Genes: WP_056848152.1

17. Glycine cleavage complex
   S-Aminomethyldihydrolipoylprotein (gcvH) + 5,6,7,8-Tetrahydrofolate => Dihydrolipolprotein (gcvH) + 5,10-Methylenetetrahydrofolate + Ammonium  (cytosol)
   Genes: WP_056848152.1 and WP_056850984.1

18. Glycine-cleavage complex
   Dihydrolipolprotein (gcvH) + NAD+ <=> GcvH N6-(lipoyl)lysine + H+ + NADH  (cytosol)
   Genes: WP_056848152.1

Subsystem: Cofactor and Prosthetic Group Metabolism